Listeria_monocytogenes_4a_L99 (opencobra/cobratoolbox): Vitamin B2 metabolism
Organism: Listeria monocytogenes
7 reactions and 11 genes.

1. ferroxidase, EC 1.16.3.1
   4 H+ + O2 + 4 Fe2+ -> 2 H2O + 4 Fe3+  (cytosol)
   Genes: 565047.3.peg.969

2. GTP diphosphokinase, EC 2.7.6.5
   ATP + GTP -> H+ + AMP + Guanosine 3-diphosphate 5-triphosphate  (cytosol)
   Genes: 565047.3.peg.1601 or (565047.3.peg.993 or 565047.3.peg.834 or 565047.3.peg.817)

3. 5-nucleotidase (dTMP), EC 3.1.3.35, 3.1.3.5, 3.1.3.89
   H2O + NMN -> phosphate + N-Ribosylnicotinamide  (cytosol)
   Genes: 565047.3.peg.155

4. riboflavin kinase, EC 2.7.1.26
   ATP + Riboflavin -> H+ + ADP + FMN  (cytosol)
   Genes: (565047.3.peg.754 or 565047.3.peg.1406) and (565047.3.peg.754 or 565047.3.peg.1406)

5. FMN adenylyltransferase, EC 2.7.7.2
   H+ + ATP + FMN -> Diphosphate + FAD  (cytosol)
   Genes: (565047.3.peg.754 or 565047.3.peg.1406) and (565047.3.peg.754 or 565047.3.peg.1406)

6. FMN reductase, EC 1.5.1.-, 1.5.1.36, 1.5.1.39
   H+ + NADH + FMN -> NAD+ + Reduced FMN  (cytosol)
   Genes: 565047.3.peg.2379

7. FMN reductase, EC 1.5.1.-, 1.5.1.38, 1.5.1.39
   H+ + NADPH + FMN -> NADP+ + Reduced FMN  (cytosol)
   Genes: 565047.3.peg.2379 or (565047.3.peg.962 or 565047.3.peg.2202)